A KEGG organism pathway
Organism: Xanthomonas citri pv. citri MN10 (Prokaryotes > Bacteria > other Gammaproteobacteria > Xanthomonas)
The steps and any description are KEGG's general ones. This genome's genes are matched to them by orthology.

Reaction sequence 1
Step 1: 5-Phospho-alpha-D-ribose 1-diphosphate + L-Glutamine => 5-Phosphoribosylamine. 5-Phosphoribosylamine + Diphosphate + L-Glutamate <=> L-Glutamine + 5-Phospho-alpha-D-ribose 1-diphosphate + H2O (R01072, EC 2.4.2.14). Catalysed by amidophosphoribosyltransferase: J162_01153.
Step 2: 5-Phosphoribosylamine => 5'-Phosphoribosylglycinamide. ATP + 5-Phosphoribosylamine + Glycine <=> ADP + Orthophosphate + 5'-Phosphoribosylglycinamide (R04144, EC 6.3.4.13). Catalysed by phosphoribosylamine---glycine ligase: J162_00628.
Step 3: 5'-Phosphoribosylglycinamide => 5'-Phosphoribosyl-N-formylglycinamide. 10-Formyltetrahydrofolate + 5'-Phosphoribosylglycinamide <=> Tetrahydrofolate + 5'-Phosphoribosyl-N-formylglycinamide (R04325, EC 2.1.2.2). Catalysed by phosphoribosylglycinamide formyltransferase 1: J162_03125. Alternatively: Formate + ATP + 5'-Phosphoribosylglycinamide <=> ADP + Orthophosphate + 5'-Phosphoribosyl-N-formylglycinamide (R06974, EC 6.3.1.21). Catalysed by phosphoribosylglycinamide formyltransferase 2: J162_01374.
Step 4: 5'-Phosphoribosyl-N-formylglycinamide => 2-(Formamido)-N1-(5'-phosphoribosyl)acetamidine. ATP + 5'-Phosphoribosyl-N-formylglycinamide + L-Glutamine + H2O <=> ADP + Orthophosphate + 2-(Formamido)-N1-(5'-phosphoribosyl)acetamidine + L-Glutamate (R04463, EC 6.3.5.3). Catalysed by phosphoribosylformylglycinamidine synthase: J162_03711.
Step 5: 2-(Formamido)-N1-(5'-phosphoribosyl)acetamidine => Aminoimidazole ribotide. ATP + 2-(Formamido)-N1-(5'-phosphoribosyl)acetamidine <=> ADP + Orthophosphate + Aminoimidazole ribotide (R04208, EC 6.3.3.1). Catalysed by phosphoribosylformylglycinamidine cyclo-ligase: J162_03123.
Step 6: Aminoimidazole ribotide => 5-Carboxyamino-1-(5-phospho-D-ribosyl)imidazole. ATP + Aminoimidazole ribotide + HCO3- <=> ADP + Orthophosphate + 5-Carboxyamino-1-(5-phospho-D-ribosyl)imidazole (R07404, EC 6.3.4.18). Catalysed by 5-(carboxyamino)imidazole ribonucleotide synthase: J162_02844.
Step 7: 5-Carboxyamino-1-(5-phospho-D-ribosyl)imidazole <=> 1-(5-Phospho-D-ribosyl)-5-amino-4-imidazolecarboxylate (R07405, EC 5.4.99.18). Catalysed by 5-(carboxyamino)imidazole ribonucleotide mutase: J162_02845.
Step 8: 1-(5-Phospho-D-ribosyl)-5-amino-4-imidazolecarboxylate <=> 1-(5'-Phosphoribosyl)-5-amino-4-(N-succinocarboxamide)-imidazole. ATP + 1-(5-Phospho-D-ribosyl)-5-amino-4-imidazolecarboxylate + L-Aspartate <=> ADP + Orthophosphate + 1-(5'-Phosphoribosyl)-5-amino-4-(N-succinocarboxamide)-imidazole (R04591, EC 6.3.2.6). Catalysed by phosphoribosylaminoimidazole-succinocarboxamide synthase: J162_00589.
Step 9: 1-(5'-Phosphoribosyl)-5-amino-4-(N-succinocarboxamide)-imidazole <=> 1-(5'-Phosphoribosyl)-5-amino-4-imidazolecarboxamide. 1-(5'-Phosphoribosyl)-5-amino-4-(N-succinocarboxamide)-imidazole <=> Fumarate + 1-(5'-Phosphoribosyl)-5-amino-4-imidazolecarboxamide (R04559, EC 4.3.2.2). Catalysed by adenylosuccinate lyase: J162_01687.
Step 10: 1-(5'-Phosphoribosyl)-5-amino-4-imidazolecarboxamide => 1-(5'-Phosphoribosyl)-5-formamido-4-imidazolecarboxamide. 10-Formyltetrahydrofolate + 1-(5'-Phosphoribosyl)-5-amino-4-imidazolecarboxamide <=> Tetrahydrofolate + 1-(5'-Phosphoribosyl)-5-formamido-4-imidazolecarboxamide (R04560, EC 2.1.2.3). Catalysed by phosphoribosylaminoimidazolecarboxamide formyltransferase / IMP cyclohydrolase: J162_00630.
Step 11: 1-(5'-Phosphoribosyl)-5-formamido-4-imidazolecarboxamide <=> IMP. IMP + H2O <=> 1-(5'-Phosphoribosyl)-5-formamido-4-imidazolecarboxamide (R01127, EC 3.5.4.10). Catalysed by phosphoribosylaminoimidazolecarboxamide formyltransferase / IMP cyclohydrolase: J162_00630.

Reaction sequence 2 (genes listed for only part of it)
Step 1: AMP => IMP. Reaction R00181. No gene is listed for this step.
Step 2: IMP => Inosine. IMP + H2O <=> Inosine + Orthophosphate (R01126, EC 3.1.3.5). Catalysed by 5'-nucleotidase: J162_01744; 5'/3'-nucleotidase: J162_01867.
Step 3: From the substrate of step 1: AMP => Adenosine. AMP + H2O <=> Adenosine + Orthophosphate (R00183, EC 3.1.3.5). Catalysed by 5'-nucleotidase: J162_01744; 5'/3'-nucleotidase: J162_01867.
Step 4: Adenosine => Inosine. Adenosine + H2O <=> Inosine + Ammonia (R01560, EC 3.5.4.4). Catalysed by adenosine deaminase: J162_00423; purine-nucleoside/S-methyl-5'-thioadenosine phosphorylase / adenosine deaminase: J162_03379.
Step 5: Inosine <=> Hypoxanthine. Inosine + Orthophosphate <=> Hypoxanthine + alpha-D-Ribose 1-phosphate (R01863, EC 2.4.2.1). Catalysed by purine-nucleoside/S-methyl-5'-thioadenosine phosphorylase / adenosine deaminase: J162_03379.
Step 6: Hypoxanthine => Xanthine. Hypoxanthine + NAD+ + H2O <=> Xanthine + NADH + H+ (R01768, EC 1.17.1.4). Catalysed by xanthine dehydrogenase YagR molybdenum-binding subunit: J162_01320, J162_03063; xanthine dehydrogenase YagS FAD-binding subunit: J162_01321, J162_03064; xanthine dehydrogenase YagT iron-sulfur-binding subunit: J162_01322, J162_03065.
Step 7: Xanthine => Urate. Xanthine + NAD+ + H2O <=> Urate + NADH + H+ (R02103, EC 1.17.1.4). Catalysed by xanthine dehydrogenase YagR molybdenum-binding subunit: J162_01320, J162_03063; xanthine dehydrogenase YagS FAD-binding subunit: J162_01321, J162_03064; xanthine dehydrogenase YagT iron-sulfur-binding subunit: J162_01322, J162_03065.

Reaction sequence 3
Step 1: IMP => Xanthosine 5'-phosphate. IMP + NAD+ + H2O <=> Xanthosine 5'-phosphate + NADH + H+ (R01130, EC 1.1.1.205). Catalysed by IMP dehydrogenase: J162_02449.
Step 2: Xanthosine 5'-phosphate => GMP. ATP + Xanthosine 5'-phosphate + Ammonia <=> AMP + Diphosphate + GMP (R01230, EC 6.3.5.2). Catalysed by GMP synthase (glutamine-hydrolysing): J162_02448, J162_04352. Alternatively: ATP + Xanthosine 5'-phosphate + L-Glutamine + H2O <=> AMP + Diphosphate + GMP + L-Glutamate (R01231, EC 6.3.5.2). Catalysed by GMP synthase (glutamine-hydrolysing): J162_02448, J162_04352.
Step 3: GMP <=> GDP. ATP + GMP <=> ADP + GDP (R00332, EC 2.7.4.8). Catalysed by guanylate kinase: J162_03559.
Step 4: GDP <=> GTP. ATP + GDP <=> ADP + GTP (R00330, EC 2.7.4.6). Catalysed by nucleoside-diphosphate kinase: J162_02164.

Reaction sequence 4
Step 1: IMP => N6-(1,2-Dicarboxyethyl)-AMP. GTP + IMP + L-Aspartate <=> GDP + Orthophosphate + N6-(1,2-Dicarboxyethyl)-AMP (R01135, EC 6.3.4.4). Catalysed by adenylosuccinate synthase: J162_01289.
Step 2: N6-(1,2-Dicarboxyethyl)-AMP => AMP. N6-(1,2-Dicarboxyethyl)-AMP <=> Fumarate + AMP (R01083, EC 4.3.2.2). Catalysed by adenylosuccinate lyase: J162_01687.
Step 3: AMP <=> ADP. ATP + AMP <=> 2 ADP (R00127, EC 2.7.4.3). Catalysed by adenylate kinase: J162_03601.
Step 4: ADP <=> ATP. ATP + NDP <=> ADP + Nucleoside triphosphate (R00331, EC 2.7.4.6). Catalysed by nucleoside-diphosphate kinase: J162_02164.

Reaction sequence 5
Step 1: ADP => dADP. dADP + Thioredoxin disulfide + H2O <=> Thioredoxin + ADP (R02017, EC 1.17.4.1). Catalysed by ribonucleoside-diphosphate reductase alpha chain: J162_04207; ribonucleoside-diphosphate reductase beta chain: J162_04206.
Step 2: dADP <=> dATP. ATP + dADP <=> ADP + dATP (R01137, EC 2.7.4.6). Catalysed by nucleoside-diphosphate kinase: J162_02164.
Step 3: New starting compound: GDP => dGDP. dGDP + Thioredoxin disulfide + H2O <=> GDP + Thioredoxin (R02019, EC 1.17.4.1). Catalysed by ribonucleoside-diphosphate reductase alpha chain: J162_04207; ribonucleoside-diphosphate reductase beta chain: J162_04206.
Step 4: dGDP <=> dGTP. ATP + dGDP <=> ADP + dGTP (R01857, EC 2.7.4.6). Catalysed by nucleoside-diphosphate kinase: J162_02164.
Step 5: New starting compound: CDP => dCDP. dCDP + Thioredoxin disulfide + H2O <=> Thioredoxin + CDP (R02024, EC 1.17.4.1). Catalysed by ribonucleoside-diphosphate reductase alpha chain: J162_04207; ribonucleoside-diphosphate reductase beta chain: J162_04206.
Step 6: dCDP => dCTP. ATP + dCDP <=> ADP + dCTP (R02326, EC 2.7.4.6). Catalysed by nucleoside-diphosphate kinase: J162_02164.
Step 7: New starting compound: UDP => dUDP. dUDP + Thioredoxin disulfide + H2O <=> Thioredoxin + UDP (R02018, EC 1.17.4.1). Catalysed by ribonucleoside-diphosphate reductase alpha chain: J162_04207; ribonucleoside-diphosphate reductase beta chain: J162_04206.
Step 8: dUDP => dUTP. ATP + dUDP <=> ADP + dUTP (R02331, EC 2.7.4.6). Catalysed by nucleoside-diphosphate kinase: J162_02164.

Reaction sequence 6 (genes listed for only part of it)
Step 1: Xanthine => Urate. Reaction R02103 (J162_01320, J162_03063, J162_01321, J162_03064, J162_01322, J162_03065), as in step 7 of reaction sequence 2.
Step 2: Urate => 5-Hydroxyisourate. Urate + NADH + H+ + Oxygen <=> 5-Hydroxyisourate + NAD+ + H2O (R09514, EC 1.14.13.113). Catalysed by FAD-dependent urate hydroxylase: J162_00411.
Step 3: 5-Hydroxyisourate => 5-Hydroxy-2-oxo-4-ureido-2,5-dihydro-1H-imidazole-5-carboxylate. 5-Hydroxyisourate + H2O <=> 5-Hydroxy-2-oxo-4-ureido-2,5-dihydro-1H-imidazole-5-carboxylate (R06601, EC 3.5.2.17). Catalysed by 5-hydroxyisourate hydrolase: J162_00410.
Step 4: 5-Hydroxy-2-oxo-4-ureido-2,5-dihydro-1H-imidazole-5-carboxylate => (S)-Allantoin. 5-Hydroxy-2-oxo-4-ureido-2,5-dihydro-1H-imidazole-5-carboxylate <=> (S)-Allantoin + CO2 (R06604, EC 4.1.1.97). Catalysed by 2-oxo-4-hydroxy-4-carboxy-5-ureidoimidazoline decarboxylase: J162_00412.
Step 5: (S)-Allantoin <=> Allantoate. (S)-Allantoin + H2O <=> Allantoate (R02425, EC 3.5.2.5). Catalysed by allantoinase: J162_00414.
Step 6: Allantoate <=> Urea. Reaction R02422. No gene is listed for this step.

Reaction sequence 7 (genes listed for only part of it)
Step 1: GMP => Guanosine. GMP + H2O <=> Guanosine + Orthophosphate (R01227, EC 3.1.3.5). Catalysed by 5'-nucleotidase: J162_01744; 5'/3'-nucleotidase: J162_01867.
Step 2: Guanosine <=> Guanine. Guanosine + Orthophosphate <=> Guanine + alpha-D-Ribose 1-phosphate (R02147, EC 2.4.2.1). Catalysed by purine-nucleoside/S-methyl-5'-thioadenosine phosphorylase / adenosine deaminase: J162_03379.
Step 3: Guanine => Xanthine. Reaction R01676. No gene is listed for this step.
Step 4: Xanthine => Urate. Reaction R02103 (J162_01320, J162_03063, J162_01321, J162_03064, J162_01322, J162_03065), as in step 7 of reaction sequence 2.

Further reactions
* D-Ribose 5-phosphate => 5-Phospho-alpha-D-ribose 1-diphosphate. ATP + D-Ribose 5-phosphate <=> AMP + 5-Phospho-alpha-D-ribose 1-diphosphate (R01049, EC 2.7.6.1). Catalysed by ribose-phosphate pyrophosphokinase: J162_01072.
* 1-(5'-Phosphoribosyl)-5-amino-4-imidazolecarboxamide <=> 5-Amino-4-imidazolecarboxyamide. 1-(5'-Phosphoribosyl)-5-amino-4-imidazolecarboxamide + Diphosphate <=> 5-Amino-4-imidazolecarboxyamide + 5-Phospho-alpha-D-ribose 1-diphosphate (R04378, EC 2.4.2.7). Catalysed by adenine phosphoribosyltransferase: J162_02552.
* AMP => Adenine. AMP + H2O <=> Adenine + D-Ribose 5-phosphate (R00182, EC 3.2.2.4). Catalysed by pyrimidine/purine-5'-nucleotide nucleosidase: J162_02838.
* Hypoxanthine => IMP. IMP + Diphosphate <=> Hypoxanthine + 5-Phospho-alpha-D-ribose 1-diphosphate (R01132, EC 2.4.2.8). Catalysed by hypoxanthine phosphoribosyltransferase: J162_01475.
* dAMP <=> dADP. ATP + dAMP <=> ADP + dADP (R01547, EC 2.7.4.3). Catalysed by adenylate kinase: J162_03601.
* dAMP <=> Deoxyadenosine. dAMP + H2O <=> Deoxyadenosine + Orthophosphate (R02088, EC 3.1.3.5). Catalysed by 5'-nucleotidase: J162_01744; 5'/3'-nucleotidase: J162_01867.
* Deoxyadenosine => Deoxyinosine. Deoxyadenosine + H2O <=> Deoxyinosine + Ammonia (R02556, EC 3.5.4.4). Catalysed by adenosine deaminase: J162_00423.
* AMP <=> Adenine. AMP + Diphosphate <=> Adenine + 5-Phospho-alpha-D-ribose 1-diphosphate (R00190, EC 2.4.2.7). Catalysed by adenine phosphoribosyltransferase: J162_02552.
* Adenosine <=> AMP. ATP + Adenosine <=> ADP + AMP (R00185, EC 2.7.1.20). Catalysed by adenosine kinase: J162_00772.
* Adenosine <=> Adenine. Adenosine + Orthophosphate <=> Adenine + alpha-D-Ribose 1-phosphate (R01561, EC 2.4.2.1). Catalysed by purine-nucleoside/S-methyl-5'-thioadenosine phosphorylase / adenosine deaminase: J162_03379.
* Xanthine => Xanthosine 5'-phosphate. Xanthosine 5'-phosphate + Diphosphate <=> Xanthine + 5-Phospho-alpha-D-ribose 1-diphosphate (R02142, EC 2.4.2.8). Catalysed by hypoxanthine phosphoribosyltransferase: J162_01475.
* Xanthosine 5'-phosphate => Xanthosine. Xanthosine 5'-phosphate + H2O <=> Xanthosine + Orthophosphate (R02719, EC 3.1.3.5). Catalysed by 5'-nucleotidase: J162_01744; 5'/3'-nucleotidase: J162_01867.
* Allantoate => (S)-Ureidoglycine. Allantoate + H2O <=> (S)-Ureidoglycine + Ammonia + CO2 (R02423, EC 3.5.3.9). Catalysed by allantoate deiminase: J162_00416.
* Oxamate => Oxalate + Ammonia. Oxamate + H2O <=> Oxalate + Ammonia (R11617, EC 3.5.1.126). Catalysed by oxamate amidohydrolase: J162_00420.
* (S)-Ureidoglycine => Glycine + Oxalureate. (S)-Ureidoglycine + Glyoxylate <=> Glycine + Oxalureate (R10908, EC 2.6.1.112). Catalysed by (S)-ureidoglycine---glyoxylate transaminase: J162_00415.
* P1,P4-Bis(5'-adenosyl)tetraphosphate => ADP. P1,P4-Bis(5'-adenosyl)tetraphosphate + H2O <=> 2 ADP (R00125, EC 3.6.1.41). Catalysed by bis(5'-nucleosyl)-tetraphosphatase (symmetrical): J162_00984.
* ATP => AMP. ATP + H2O <=> AMP + Diphosphate (R00087, EC 3.6.1.9). Catalysed by nucleoside triphosphate diphosphatase: J162_03230.
* Guanine => GMP. GMP + Diphosphate <=> Guanine + 5-Phospho-alpha-D-ribose 1-diphosphate (R01229, EC 2.4.2.8). Catalysed by hypoxanthine phosphoribosyltransferase: J162_01475.
* dGTP => dGMP. dGTP + H2O <=> dGMP + Diphosphate (R01855, EC 3.6.1.-). Catalysed by XTP/dITP diphosphohydrolase: J162_03563.
* dGMP <=> Deoxyguanosine. dGMP + H2O <=> Deoxyguanosine + Orthophosphate (R01968, EC 3.1.3.5). Catalysed by 5'-nucleotidase: J162_01744; 5'/3'-nucleotidase: J162_01867.
* dGMP <=> dGDP. ATP + dGMP <=> ADP + dGDP (R02090, EC 2.7.4.8). Catalysed by guanylate kinase: J162_03559.
* N6-Succino-2-amino-2'-deoxyadenylate => dZMP. N6-Succino-2-amino-2'-deoxyadenylate <=> dZMP + Fumarate (R12851, EC 4.3.2.2). Catalysed by adenylosuccinate lyase: J162_01687.
* dZMP => dZDP. dZMP + ATP <=> dZDP + ADP (R12852, EC 2.7.4.8). Catalysed by guanylate kinase: J162_03559.
* dZDP => dZTP. dZDP + ATP <=> dZTP + ADP (R12853, EC 2.7.4.6). Catalysed by nucleoside-diphosphate kinase: J162_02164.
* GTP => GMP. GTP + H2O <=> GMP + Diphosphate (R00426, EC 3.6.1.9). Catalysed by nucleoside triphosphate diphosphatase: J162_03230.
* GTP => Guanosine 3'-diphosphate 5'-triphosphate. ATP + GTP <=> AMP + Guanosine 3'-diphosphate 5'-triphosphate (R00429, EC 2.7.6.5). Catalysed by GTP pyrophosphokinase: J162_03274; GTP diphosphokinase / guanosine-3',5'-bis(diphosphate) 3'-diphosphatase: J162_03557.
* Guanosine 3'-diphosphate 5'-triphosphate <=> Guanosine 3',5'-bis(diphosphate). Guanosine 3'-diphosphate 5'-triphosphate + H2O <=> Guanosine 3',5'-bis(diphosphate) + Orthophosphate (R03409, EC 3.6.1.11, 3.6.1.40). Catalysed by exopolyphosphatase / guanosine-5'-triphosphate,3'-diphosphate pyrophosphatase: J162_01162.
* Guanosine 3',5'-bis(diphosphate) <=> GDP. Guanosine 3',5'-bis(diphosphate) + H2O <=> GDP + Diphosphate (R00336, EC 3.1.7.2). Catalysed by GTP diphosphokinase / guanosine-3',5'-bis(diphosphate) 3'-diphosphatase: J162_03557.
* IDP <=> ITP. ATP + IDP <=> ADP + ITP (R00722, EC 2.7.4.6). Catalysed by nucleoside-diphosphate kinase: J162_02164.
* ITP => IMP. ITP + H2O <=> IMP + Diphosphate (R00720, EC 3.6.1.66). Catalysed by XTP/dITP diphosphohydrolase: J162_03563; nucleoside triphosphate diphosphatase: J162_03230.
* ADP-ribose => D-Ribose 5-phosphate. ADP-ribose + H2O <=> AMP + D-Ribose 5-phosphate (R01054, EC 3.6.1.13, 3.6.1.-). Catalysed by ADP-ribose diphosphatase: J162_01033; ADP compounds hydrolase: J162_03232.
* alpha-D-Ribose 1-phosphate <=> D-Ribose 5-phosphate (R01057, EC 5.4.2.2). Catalysed by phosphomannomutase / phosphoglucomutase: J162_03741, J162_04068.
* XTP => Xanthosine 5'-phosphate. XTP + H2O <=> Xanthosine 5'-phosphate + Diphosphate (R02720, EC 3.6.1.66). Catalysed by XTP/dITP diphosphohydrolase: J162_03563.
* dIDP <=> dITP. ATP + dIDP <=> ADP + dITP (R03530, EC 2.7.4.6). Catalysed by nucleoside-diphosphate kinase: J162_02164.
* dITP => 2'-Deoxyinosine 5'-phosphate. dITP + H2O <=> 2'-Deoxyinosine 5'-phosphate + Diphosphate (R03531, EC 3.6.1.66). Catalysed by XTP/dITP diphosphohydrolase: J162_03563.
* 3'-AMP => Adenosine. 3'-AMP + H2O <=> Adenosine + Orthophosphate (R01562, EC 3.1.3.6). Catalysed by 5'/3'-nucleotidase: J162_01867.
* Guanosine 3'-phosphate => Guanosine. Guanosine 3'-phosphate + H2O <=> Guanosine + Orthophosphate (R02148, EC 3.1.3.6). Catalysed by 5'/3'-nucleotidase: J162_01867.
* Sulfate => Adenylyl sulfate. ATP + Sulfate <=> Diphosphate + Adenylyl sulfate (R00529, EC 2.7.7.4). Catalysed by bifunctional enzyme CysN/CysC: J162_03492; sulfate adenylyltransferase subunit 2: J162_03493.
* Adenylyl sulfate => 3'-Phosphoadenylyl sulfate. ATP + Adenylyl sulfate <=> ADP + 3'-Phosphoadenylyl sulfate (R00509, EC 2.7.1.25). Catalysed by bifunctional enzyme CysN/CysC: J162_03492.

Compounds on the reference map, across all species
ATP; ADP; CO2; Ammonia; AMP; GDP; Glycine; DNA; GTP; RNA; Glyoxylate; 3'-Phosphoadenylyl sulfate; Adenosine 3',5'-bisphosphate; Sulfate; L-Glutamine; ITP; Urea; IDP; D-Ribose 5-phosphate; 5-Phospho-alpha-D-ribose 1-diphosphate; IMP; dATP; GMP; Adenine; Carbamoyl phosphate; dADP; Oxalate; Adenosine; Adenylyl sulfate; Guanine; Hypoxanthine; dGTP; HCO3-; Inosine; ADP-ribose; Deoxyguanosine; dAMP; dGDP; dGMP; Urate; Xanthine; Guanosine; Allantoate; Deoxyadenosine; 3',5'-Cyclic AMP; (S)-Ureidoglycolate; alpha-D-Ribose 1-phosphate; Xanthosine 5'-phosphate; XTP; Oxalureate; 3',5'-Cyclic GMP; Guanosine 3',5'-bis(diphosphate); P1,P4-Bis(5'-adenosyl)tetraphosphate; P1,P4-Bis(5'-guanosyl) tetraphosphate; dIDP; dITP; 3'-AMP; Oxamate; Xanthosine; (S)-Ureidoglycine; (R)(-)-Allantoin; (S)-Allantoin; 2',3'-Cyclic AMP; N-Formiminoglycine; 5-Phosphoribosylamine; Aminoimidazole ribotide; Adenosine tetraphosphate; Inosine 5'-tetraphosphate; N6-(1,2-Dicarboxyethyl)-AMP; 5'-Phosphoribosylglycinamide; 5-Amino-4-imidazolecarboxyamide; 5'-Phosphoribosyl-N-formylglycinamide; P1,P4-Bis(5'-xanthosyl) tetraphosphate; Guanosine 3'-diphosphate 5'-triphosphate; 2-(Formamido)-N1-(5'-phosphoribosyl)acetamidine; 1-(5'-Phosphoribosyl)-5-amino-4-imidazolecarboxamide; 1-(5'-Phosphoribosyl)-5-formamido-4-imidazolecarboxamide; 1-(5-Phospho-D-ribosyl)-5-amino-4-imidazolecarboxylate; 1-(5'-Phosphoribosyl)-5-amino-4-(N-succinocarboxamide)-imidazole; 5-Aminoimidazole; Deoxyinosine; Urate-3-ribonucleoside; 5-Ureido-4-imidazole carboxylate; 5-Amino-4-imidazole carboxylate; Acetyl adenylate; Guanosine 3'-phosphate; 2',3'-Cyclic GMP; Imidazolone; 2'-Deoxyinosine 5'-phosphate; P1,P3-Bis(5'-adenosyl) triphosphate; 5'-Benzoylphosphoadenosine; 5'-Butyrylphosphoinosine; 5-Hydroxyisourate; 5-Hydroxy-2-oxo-4-ureido-2,5-dihydro-1H-imidazole-5-carboxylate; 5-Carboxyamino-1-(5-phospho-D-ribosyl)imidazole; N6-Succino-2-amino-2'-deoxyadenylate; dZMP; dZDP; dZTP; 8-Hydroxyadenine; 2,8-Dihydroxyadenine

The pathway described above: Purine metabolism - Xanthomonas citri pv. citri MN10
KEGG pathway xcw00230
Class: Metabolism > Nucleotide metabolism

Modules complete in this genome
* De novo purine biosynthesis, PRPP + glutamine => IMP (M00048)
* Adenine ribonucleotide biosynthesis, IMP => ADP,ATP (M00049)
* Guanine ribonucleotide biosynthesis, IMP => GDP,GTP (M00050)
* Deoxyribonucleotide biosynthesis, ADP/GDP/CDP/UDP => dATP/dGTP/dCTP/dUTP (M00053)
* PRPP biosynthesis, ribose-5P => PRPP (M00005)
* Adenine ribonucleotide degradation, AMP => Urate (M00958)

Related pathways
* Pentose phosphate pathway; Arginine biosynthesis; Alanine, aspartate and glutamate metabolism; Glycine, serine and threonine metabolism; Histidine metabolism; Glyoxylate and dicarboxylate metabolism; Thiamine metabolism; Riboflavin metabolism; Folate biosynthesis
